# Nitrogen cycle - Streptomyces bathyalis
KEGG pathway sbat01310
Organism: Streptomyces bathyalis (Prokaryotes > Bacteria > Actinomycetota > Streptomyces)
The steps and any description are KEGG's general ones. This genome's genes are matched to them by orthology.
Class: Pathway map

[Assimilatory nitrate reduction, nitrate => ammonia (module M00531, partly present)]
1. Nitrate => Nitrite. Nitrite + Acceptor + H2O <=> Nitrate + Reduced acceptor (R00798, EC 1.7.99.-). Catalysed by assimilatory nitrate reductase electron transfer subunit: G4Z16_24215; assimilatory nitrate reductase catalytic subunit: G4Z16_02055, G4Z16_24250.
2. Nitrite => Ammonia. Ammonia + 3 NAD+ + 2 H2O <=> Nitrite + 3 NADH + 3 H+ (R00787, EC 1.7.1.15). Catalysed by nitrite reductase (NADH) large subunit: nirB (G4Z16_24210); nitrite reductase (NADH) small subunit: G4Z16_24205.
